Pathway: Biotin metabolism - Cutibacterium acnes HL096PA1
KEGG pathway pach00780
Organism: Cutibacterium acnes HL096PA1 (Prokaryotes > Bacteria > Actinomycetota > Cutibacterium)
Projected from a reference pathway through KEGG orthologs, so not all of it need apply to this organism.
Class: Metabolism > Metabolism of cofactors and vitamins

## Biotin biosynthesis, pimeloyl-ACP/CoA => biotin (module M00123, complete in this genome)
1. Pimeloyl-[acyl-carrier protein] => 8-Amino-7-oxononanoate. Pimeloyl-[acyl-carrier protein] + L-Alanine <=> 8-Amino-7-oxononanoate + Acyl-carrier protein + CO2 (R10124, EC 2.3.1.47). Catalysed by 8-amino-7-oxononanoate synthase: PAGK_1785.
2. New starting compound: Pimeloyl-CoA => 8-Amino-7-oxononanoate. Pimeloyl-CoA + L-Alanine <=> 8-Amino-7-oxononanoate + CoA + CO2 (R03210, EC 2.3.1.47). Catalysed by 8-amino-7-oxononanoate synthase: PAGK_1785.
3. 8-Amino-7-oxononanoate => 7,8-Diaminononanoate. S-Adenosyl-L-methionine + 8-Amino-7-oxononanoate <=> S-Adenosyl-4-methylthio-2-oxobutanoate + 7,8-Diaminononanoate (R03231, EC 2.6.1.62). Catalysed by adenosylmethionine---8-amino-7-oxononanoate aminotransferase: PAGK_1187.
4. 7,8-Diaminononanoate => Dethiobiotin. ATP + 7,8-Diaminononanoate + CO2 <=> ADP + Orthophosphate + Dethiobiotin (R03182, EC 6.3.3.3). Catalysed by dethiobiotin synthetase: PAGK_1186.
5. Dethiobiotin => Biotin. Dethiobiotin + Sulfur donor + 2 S-Adenosyl-L-methionine + 2 e- + 2 H+ <=> Biotin + 2 L-Methionine + 2 5'-Deoxyadenosine (R01078, EC 2.8.1.6). Catalysed by biotin synthase: PAGK_0774.

## Further reactions
  Malonyl-[acp] methyl ester => 3-Ketoglutaryl-[acp] methyl ester. Malonyl-[acp] methyl ester + Malonyl-[acyl-carrier protein] <=> 3-Ketoglutaryl-[acp] methyl ester + CO2 + Acyl-carrier protein (R10115, EC 2.3.1.179). Catalysed by 3-oxoacyl-[acyl-carrier-protein] synthase II: PAGK_1172.
  3-Ketoglutaryl-[acp] methyl ester => 3-Hydroxyglutaryl-[acp] methyl ester. 3-Ketoglutaryl-[acp] methyl ester + NADPH + H+ <=> 3-Hydroxyglutaryl-[acp] methyl ester + NADP+ (R10116, EC 1.1.1.100). Catalysed by 3-oxoacyl-[acyl-carrier protein] reductase: PAGK_1739.
  Glutaryl-[acp] methyl ester => 3-Ketopimeloyl-[acp] methyl ester. Glutaryl-[acp] methyl ester + Malonyl-[acyl-carrier protein] <=> 3-Ketopimeloyl-[acp] methyl ester + CO2 + Acyl-carrier protein (R10119, EC 2.3.1.179). Catalysed by 3-oxoacyl-[acyl-carrier-protein] synthase II: PAGK_1172.
  3-Ketopimeloyl-[acp] methyl ester => 3-Hydroxypimeloyl-[acp] methyl ester. 3-Ketopimeloyl-[acp] methyl ester + NADPH + H+ <=> 3-Hydroxypimeloyl-[acp] methyl ester + NADP+ (R10120, EC 1.1.1.100). Catalysed by 3-oxoacyl-[acyl-carrier protein] reductase: PAGK_1739.
  Pimelate => Pimeloyl-CoA. ATP + Pimelate + CoA <=> AMP + Diphosphate + Pimeloyl-CoA (R03209, EC 6.2.1.14). Catalysed by 6-carboxyhexanoate--CoA ligase: PAGK_1785.
  8-Amino-7-(carboxyamino)nonanoate => Dethiobiotin. 8-Amino-7-(carboxyamino)nonanoate + ATP <=> Dethiobiotin + ADP + Orthophosphate (R12934, EC 6.3.3.3). Catalysed by dethiobiotin synthetase: PAGK_1186.
  Biotin => Biotinyl-5'-AMP. ATP + Biotin <=> Diphosphate + Biotinyl-5'-AMP (R01074, EC 6.3.4.15). Catalysed by BirA family transcriptional regulator, biotin operon repressor / biotin---[acetyl-CoA-carboxylase] ligase: PAGK_1634.
  Biotinyl-5'-AMP => Holo-[carboxylase]. Biotinyl-5'-AMP + Apo-[carboxylase] <=> AMP + Holo-[carboxylase] (R05145, EC 6.3.4.15). Catalysed by BirA family transcriptional regulator, biotin operon repressor / biotin---[acetyl-CoA-carboxylase] ligase: PAGK_1634.

## Modules complete in this genome
  Biotin biosynthesis, pimeloyl-ACP/CoA => biotin (M00123)
  Biotin biosynthesis, BioW pathway, pimelate => pimeloyl-CoA => biotin (M00577)
